Purine and Pyrimidine Biosynthesis in Halomonas xinjiangensis TRM 0175
Subsystem of EMBL GEMs Halomonas xinjiangensis TRM 0175, a genome-scale metabolic model of Halomonas xinjiangensis TRM 0175. It holds 20 reactions and 21 genes.
The model file names no subsystems; reactions are grouped by the subsystem or pathway that their identifiers have in BiGG, VMH, KEGG or MetaCyc, so a group may be only a fragment of its pathway.

1. Adenylosuccinate synthase (ADSS), EC 6.3.4.4
   L-Aspartate + GTP + IMP => N6-(1,2-Dicarboxyethyl)-AMP + GDP + 2 H+ + Phosphate  (cytosol)
   Genes: WP_043530195.1

2. Adenylsuccinate lyase (ADSL1r), EC 4.3.2.2
   N6-(1,2-Dicarboxyethyl)-AMP <=> AMP + Fumarate  (cytosol)
   Genes: WP_043527280.1

3. Adenylosuccinate lyase (ADSL2r), EC 4.3.2.2
   (S)-2-[5-Amino-1-(5-phospho-D-ribosyl)imidazole-4-carboxamido]succinate <=> 5-Amino-1-(5-Phospho-D-ribosyl)imidazole-4-carboxamide + Fumarate  (cytosol)
   Genes: WP_043527280.1

4. Phosphoribosylaminoimidazolecarboxamide formyltransferase (AICART), EC 2.1.2.3
   10-Formyltetrahydrofolate + 5-Amino-1-(5-Phospho-D-ribosyl)imidazole-4-carboxamide <=> 5-Formamido-1-(5-phospho-D-ribosyl)imidazole-4-carboxamide + 5,6,7,8-Tetrahydrofolate  (cytosol)
   Genes: WP_043532307.1

5. IMP cyclohydrolase (IMPC), EC 3.5.4.10
   H2O + IMP <=> 5-Formamido-1-(5-phospho-D-ribosyl)imidazole-4-carboxamide  (cytosol)
   Genes: WP_043532307.1

6. Phosphoribosylglycinamide formyltransferase (GARFT), EC 2.1.2.2
   10-Formyltetrahydrofolate + N1-(5-Phospho-D-ribosyl)glycinamide <=> N2-Formyl-N1-(5-phospho-D-ribosyl)glycinamide + H+ + 5,6,7,8-Tetrahydrofolate  (cytosol)
   Genes: WP_043526379.1

7. Phosphoribosylformylglycinamidine synthase (PRFGS), EC 6.3.5.3
   ATP + N2-Formyl-N1-(5-phospho-D-ribosyl)glycinamide + L-Glutamine + H2O => ADP + 2-(Formamido)-N1-(5-phospho-D-ribosyl)acetamidine + L-Glutamate + H+ + Phosphate  (cytosol)
   Genes: WP_043528160.1

8. Phosphoribosylaminoimidazole synthase (PRAIS), EC 6.3.3.1
   ATP + 2-(Formamido)-N1-(5-phospho-D-ribosyl)acetamidine => ADP + 5-amino-1-(5-phospho-D-ribosyl)imidazole + 2 H+ + Phosphate  (cytosol)
   Genes: WP_052383846.1

9. Aspartate carbamoyltransferase (ASPCT), EC 2.1.3.2
   L-Aspartate + Carbamoyl phosphate => N-Carbamoyl-L-aspartate + H+ + Phosphate  (cytosol)
   Genes: WP_043531064.1

10. Dihydroorotase (DHORTS), EC 3.5.2.3
   (S)-Dihydroorotate + H2O <=> N-Carbamoyl-L-aspartate + H+  (cytosol)
   Genes: WP_043527209.1 or WP_043531825.1

11. CTP synthase (glutamine) (CTPS2), EC 6.3.4.2
   ATP + L-Glutamine + H2O + UTP => ADP + CTP + L-Glutamate + 2 H+ + Phosphate  (cytosol)
   Genes: WP_043528342.1

12. Dihydroorotic acid (menaquinone-8) (DHORD5)
   (S)-Dihydroorotate + Menaquinone 8 => Menaquinol 8 + Orotate  (cytosol)

13. Orotate phosphoribosyltransferase (ORPT), EC 2.4.2.10
   Orotidine 5'-phosphate + Diphosphate <=> Orotate + 5-Phospho-alpha-D-ribose 1-diphosphate  (cytosol)
   Genes: WP_043531138.1

14. Glutamine phosphoribosyldiphosphate amidotransferase (GLUPRT), EC 2.4.2.14
   L-Glutamine + H2O + 5-Phospho-alpha-D-ribose 1-diphosphate => L-Glutamate + Diphosphate + 5-Phospho-beta-D-ribosylamine  (cytosol)
   Genes: WP_043532421.1

15. Phosphoribosylglycinamide synthase (PRAGSr), EC 6.3.4.13
   ATP + Glycine + 5-Phospho-beta-D-ribosylamine <=> ADP + N1-(5-Phospho-D-ribosyl)glycinamide + H+ + Phosphate  (cytosol)
   Genes: WP_043527965.1

16. IMP dehydrogenase (IMPD), EC 1.1.1.205
   H2O + IMP + NAD+ => H+ + NADH + Xanthosine 5'-phosphate  (cytosol)
   Genes: WP_043527888.1 or WP_043528983.1 or WP_043530248.1

17. GMP synthase (GMPS), EC 6.3.5.2
   ATP + Ammonium + Xanthosine 5'-phosphate => AMP + GMP + 2 H+ + Diphosphate  (cytosol)
   Genes: WP_043528472.1 or WP_043529782.1

18. GMP synthase (GMPS2), EC 6.3.5.2
   ATP + L-Glutamine + H2O + Xanthosine 5'-phosphate => AMP + L-Glutamate + GMP + 2 H+ + Diphosphate  (cytosol)
   Genes: WP_043528235.1 or WP_043528472.1 or WP_043529782.1

19. Orotidine-5'-phosphate decarboxylase (OMPDC), EC 4.1.1.23
   H+ + Orotidine 5'-phosphate => CO2 + UMP  (cytosol)
   Genes: WP_043526481.1

20. Phosphoribosylaminoimidazolesuccinocarboxamide synthase (PRASCSi), EC 6.3.2.6
   5-amino-1-(5-phospho-D-ribosyl)imidazole-4-carboxylate + L-Aspartate + ATP => (S)-2-[5-Amino-1-(5-phospho-D-ribosyl)imidazole-4-carboxamido]succinate + ADP + H+ + Phosphate  (cytosol)
   Genes: WP_043528143.1